Drug metabolism in Streptococcus mutans NMT4863
Subsystem of AGORA2 Streptococcus mutans NMT4863, a genome-scale metabolic model of Streptococcus mutans NMT4863, version 2.01. It holds 4 reactions and 3 genes.

reaction | equation | compartment | EC | gene rule | PMID
CAP_NR: Chloramphenicol Microbiota nitroreduction | Chloramphenicol + H+ + NADPH <=> H2O + NADP+ + Nitrosochloramphenicol | cytosol | - | 857137.3.1195.peg or 857137.3.428.peg | -
CZP_NR: Clonazepam Microbiota nitroreduction | Clonazepam + 3 H+ + 3 NADPH <=> 7-Aminoclonazepam + 2 H2O + 3 NADP+ | cytosol | - | 857137.3.1195.peg or 857137.3.428.peg | -
DFDCYTDD: Cytidine Deaminase (Gemcitabine) | Gemcitabine + H2O + H+ => 2,2-Difluorodeoxyuridine + Ammonium | cytosol | - | 857137.3.86.peg | -
NZP_NR: Nitrazepam Microbiota nitroreduction | 3 H+ + 3 NADPH + Nitrazepam, Benzalin, Neozepam <=> 7-Amino Nitrozepam + 2 H2O + 3 NADP+ | cytosol | - | 857137.3.1195.peg or 857137.3.428.peg | -